One subsystem of SRR9275422.asm1 (Gibbons-Lab/2021_microbiome_course_data), a genome-scale metabolic model of an organism or community that the file does not name: 3 reactions and 4 genes.
The model file names no subsystems; reactions are grouped by the subsystem or pathway that their identifiers have in BiGG, VMH, KEGG or MetaCyc, so a group may be only a fragment of its pathway.

reaction | equation | compartment | EC | gene rule | PMID
1,3-propanediol dehydrogenase | 3-Hydroxypropanal + H+ + NADH ⇌ 1,3-Propanediol + NAD+ | cytosol | 1.1.1.202 | k141_16_293 | -
Fumarate reductase / succinate dehydrogenase (irreversible) (periplasmic, membrane potential dissipating) | 2 H+ [periplasm] + Menaquinone 8 [cytosol] + Succinate [cytosol] → Fumarate [cytosol] + 2 H+ [cytosol] + Menaquinol 8 [cytosol] | several | - | k141_16_74 and k141_16_75 | -
Pyruvate,phosphate dikinase. | ATP + Phosphate + Pyruvate → AMP + H+ + Phosphoenolpyruvate + Diphosphate | cytosol | 2.7.9.1 | k141_10_182 | -

Genes: k141_16_293, k141_16_74, k141_16_75, k141_10_182

Subsystem: Central Metabolism